One subsystem of AGORA2 Enterococcus faecalis TX0027, a genome-scale metabolic model of Enterococcus faecalis TX0027, version 2.01: 13 reactions and 16 genes.

reaction | equation | compartment | EC | gene rule | PMID
aspartate kinase, irreversible | L-aspartate + ATP -> 4-Phospho-L-aspartate + ADP | cytosol | - | 749498.3.1766.peg | -
aspartate-semialdehyde dehydrogenase | L-Aspartate 4-semialdehyde + Nicotinamide adenine dinucleotide phosphate + hydrogenphosphate <-> 4-Phospho-L-aspartate + proton + Nicotinamide adenine dinucleotide phosphate - reduced | cytosol | 1.2.1.11 | 749498.3.2141_2.peg | -
choline dehydrogenase | Choline + Nicotinamide adenine dinucleotide -> betaine aldehyde + proton + Nicotinamide adenine dinucleotide - reduced | cytosol | 1.1.1.-, 1.1.1.1 | WP_002365378.1 or HMPREF9501_RS17715 or WP_002357501.1 or HMPREF9501_RS05380 | -
L-Serine hydro-lyase (adding homocysteine) | Hydrogen sulfide + L-serine -> L-cysteine + Water | cytosol | - | HMPREF9501_RS12585 | -
glycine cleavage complex | S-Aminomethyldihydrolipoylprotein + 5,6,7,8-Tetrahydrofolate -> Dihydrolipolprotein + 5,10-Methylenetetrahydrofolate + Ammonium | cytosol | 2.1.2.10 | (HMPREF9501_RS10620 and unknown gene) or (WP_002365759.1 or HMPREF9501_RS06070) | -
glycine-cleavage complex | Dihydrolipolprotein + Nicotinamide adenine dinucleotide -> proton + Lipoylprotein + Nicotinamide adenine dinucleotide - reduced | cytosol | 1.8.1.4 | (unknown gene and HMPREF9501_RS10620) or (unknown gene and HMPREF9501_RS10620 and unknown gene) | -
glycine hydroxymethyltransferase | L-serine + 5,6,7,8-Tetrahydrofolate -> Glycine + Water + 5,10-Methylenetetrahydrofolate | cytosol | - | 749498.3.1324.peg | -
homoserine dehydrogenase (NADH) | L-homoserine + Nicotinamide adenine dinucleotide <-> L-Aspartate 4-semialdehyde + proton + Nicotinamide adenine dinucleotide - reduced | cytosol | 1.1.1.3 | 749498.3.1462.peg | -
homoserine dehydrogenase (NADPH) | L-homoserine + Nicotinamide adenine dinucleotide phosphate <-> L-Aspartate 4-semialdehyde + proton + Nicotinamide adenine dinucleotide phosphate - reduced | cytosol | 1.1.1.3 | 749498.3.1462.peg | -
homoserine kinase | ATP + L-homoserine -> ADP + proton + O-phosphonato-L-homoserine(2-) | cytosol | 2.7.1.39 | 749498.3.1464_6.peg | -
Threonine Synthase | Water + O-phosphonato-L-homoserine(2-) -> hydrogenphosphate + L-threonine | cytosol | 4.2.3.1 | 749498.3.1463.peg | -
3-Phospho-D-glycerateNAD+ 2-oxidoreductase | 3-Phospho-D-glycerate + Nicotinamide adenine dinucleotide <-> 3-phosphonatooxypyruvate(3-) + proton + Nicotinamide adenine dinucleotide - reduced | cytosol | 1.1.1.95 | 749498.3.2306.peg | -
serine-pyruvate aminotransferase | Pyruvate + L-serine <-> L-alanine + 3-hydroxypyruvate | cytosol | 2.6.1.51 | HMPREF9501_RS06790 and HMPREF9501_RS06790 | -

Subsystem: Glycine, serine, alanine, and threonine metabolism